2-Oxocarboxylic acid metabolism - Drosophila sechellia
KEGG pathway dse01210
Organism: Drosophila sechellia (Eukaryotes > Animals > Insects > Diptera)
Derived from the reference map by orthology, which does not show that the pathway is active here.
Class: Pathway map

2-Oxocarboxylic acids, also called 2-oxo acids and alpha-keto acids, are the most elementary set of metabolites that includes pyruvate (2-oxopropanoate), 2-oxobutanoate, oxaloacetate (2-oxosuccinate) and 2-oxoglutarate. This diagram illustrates the architecture of chain extension and modification reaction modules for 2-oxocarboxylic acids. The chain extension module RM001 is a tricarboxylic pathway where acetyl-CoA derived carbon is used to extend the chain length by one. The chain modification modules RM002 (including RM032) and RM033, together with a reductive amination step (RC00006 or RC00036), generate basic and branched-chain amino acids, respectively. The modification module RM030 is used in the biosynthesis of glucosinolates, a class of plant secondary metabolites, for conversion to oxime followed by addition of thio-glucose moiety. Furthermore, the chain extension from 2-oxoadipate to 2-oxosuberate is followed by coenzyme B biosynthesis in methonogenic archaea.

Citrate cycle, first carbon oxidation, oxaloacetate => 2-oxoglutarate (module M00010, complete in this genome):
1) Oxaloacetate + Acetyl-CoA => Citrate. Citrate + CoA <=> Acetyl-CoA + H2O + Oxaloacetate (R00351, EC 2.3.3.1). Catalysed by citrate synthase: 6606732, kdn (6612276).
2) Citrate => Isocitrate. Citrate <=> cis-Aconitate + H2O (R01325, EC 4.2.1.3). Catalysed by aconitate hydratase: mAcon2 (6606885), Irp-1B (6606951), Irp-1A (6607484), mAcon1 (6618254). Then: Isocitrate <=> cis-Aconitate + H2O (R01900, EC 4.2.1.3). Catalysed by aconitate hydratase: mAcon2, Irp-1B, Irp-1A, mAcon1. Alternatively: Citrate <=> Isocitrate (R01324, EC 4.2.1.3). Catalysed by aconitate hydratase: mAcon2, Irp-1B, Irp-1A, mAcon1.
3) Isocitrate => 2-Oxoglutarate. Isocitrate + NADP+ <=> Oxalosuccinate + NADPH + H+ (R01899, EC 1.1.1.42). Catalysed by isocitrate dehydrogenase: Idh (6604868). Then: Oxalosuccinate <=> 2-Oxoglutarate + CO2 (R00268, EC 1.1.1.42). Catalysed by isocitrate dehydrogenase: Idh. Alternatively: Isocitrate + NADP+ <=> 2-Oxoglutarate + CO2 + NADPH + H+ (R00267, EC 1.1.1.42). Catalysed by isocitrate dehydrogenase: Idh. Alternatively: Isocitrate + NAD+ <=> 2-Oxoglutarate + CO2 + NADH + H+ (R00709, EC 1.1.1.41). Catalysed by isocitrate dehydrogenase (NAD+): 116800930, Idh3b (6607364), Idh3a (6615000), Idh3g (6616957), 6618809.

Further reactions:
3-Methyl-2-oxobutanoic acid <=> L-Valine. L-Valine + 2-Oxoglutarate <=> 3-Methyl-2-oxobutanoic acid + L-Glutamate (R01214, EC 2.6.1.42). Catalysed by branched-chain amino acid aminotransferase: Bcat (6618675).
(S)-3-Methyl-2-oxopentanoic acid <=> L-Isoleucine. L-Isoleucine + 2-Oxoglutarate <=> (S)-3-Methyl-2-oxopentanoic acid + L-Glutamate (R02199, EC 2.6.1.42). Catalysed by branched-chain amino acid aminotransferase: Bcat.
N-Acetylornithine => L-Ornithine. N-Acetylornithine + H2O <=> Acetate + L-Ornithine (R00669, EC 3.5.1.14). Catalysed by aminoacylase: 6606940, 6606941, 6607531, 6607532, 6607533, 6607534.
2-Oxoglutarate <=> L-Glutamate. L-Alanine + 2-Oxoglutarate <=> Pyruvate + L-Glutamate (R00258, EC 2.6.1.2). Catalysed by alanine transaminase: 6618670.
Links 2-Oxoglutarate + L-Phenylalanine and L-Glutamate + Phenylpyruvate. L-Phenylalanine + 2-Oxoglutarate <=> Phenylpyruvate + L-Glutamate (R00694, EC 2.6.1.1). Catalysed by aspartate aminotransferase, cytoplasmic: Got1 (6609379); aspartate aminotransferase, mitochondrial: Got2 (6617429).
Links 2-Oxoglutarate + L-Tyrosine and L-Glutamate + 3-(4-Hydroxyphenyl)pyruvate. L-Tyrosine + 2-Oxoglutarate <=> 3-(4-Hydroxyphenyl)pyruvate + L-Glutamate (R00734, EC 2.6.1.1). Catalysed by aspartate aminotransferase, cytoplasmic: Got1; aspartate aminotransferase, mitochondrial: Got2.
2-Oxoglutarate => Succinyl-CoA. 2-Oxoglutarate + CoA + NAD+ <=> Succinyl-CoA + CO2 + NADH + H+ (R08549, EC 1.2.1.105). Catalysed by 2-oxoglutarate dehydrogenase E1 component: Ogdh (6606038), 6610352; dihydrolipoyl dehydrogenase: 6606140; 2-oxoglutarate dehydrogenase E2 component (dihydrolipoamide succinyltransferase): 6606842.
2-Oxoadipate => Glutaryl-CoA. 2-Oxoadipate + CoA + NAD+ <=> Glutaryl-CoA + CO2 + NADH + H+ (R01933, EC 1.2.1.-). Catalysed by dihydrolipoyl dehydrogenase: 6606140; 2-oxoglutarate dehydrogenase E2 component (dihydrolipoamide succinyltransferase): 6606842; 2-oxoadipate dehydrogenase E1 component: 6612954.
Pyruvate => Acetyl-CoA. Pyruvate + CoA + NAD+ <=> Acetyl-CoA + CO2 + NADH + H+ (R00209, EC 1.2.1.104). Catalysed by pyruvate dehydrogenase E1 component subunit alpha: 6612473, Pdha (6612474); pyruvate dehydrogenase E1 component subunit beta: Pdhb (6612652); dihydrolipoyl dehydrogenase: 6606140; pyruvate dehydrogenase E2 component (dihydrolipoyllysine-residue acetyltransferase): muc (6611530).
3-Methyl-2-oxobutanoic acid => 2-Methylpropanoyl-CoA. 3-Methyl-2-oxobutanoic acid + CoA + NAD+ <=> 2-Methylpropanoyl-CoA + CO2 + NADH + H+ (R01210, EC 1.2.1.25). Catalysed by 2-oxoisovalerate dehydrogenase E1 component subunit alpha: BckdhA (6607094); 2-oxoisovalerate dehydrogenase E1 component subunit beta: BckdhB (6620766); dihydrolipoyl dehydrogenase: 6606140; 2-oxoisovalerate dehydrogenase E2 component (dihydrolipoyl transacylase): Dbct (6619592).
2-Oxobutanoate <=> (S)-2-Aminobutanoate. (S)-2-Aminobutanoate + 2-Oxoglutarate <=> 2-Oxobutanoate + L-Glutamate (R10991, EC 2.6.1.42). Catalysed by branched-chain amino acid aminotransferase: Bcat.
2-Oxobutanoate <=> (S)-2-Aminobutanoate. L-Alanine + 2-Oxobutanoate <=> Pyruvate + (S)-2-Aminobutanoate (R10992, EC 2.6.1.44). Catalysed by alanine-glyoxylate transaminase / (R)-3-amino-2-methylpropionate-pyruvate transaminase: 6616589.
(S)-3-Methyl-2-oxopentanoic acid => (S)-2-Methylbutanoyl-CoA. (S)-3-Methyl-2-oxopentanoic acid + CoA + NAD+ <=> (S)-2-Methylbutanoyl-CoA + CO2 + NADH + H+ (R03171, EC 1.2.1.25). Catalysed by 2-oxoisovalerate dehydrogenase E1 component subunit alpha: BckdhA; 2-oxoisovalerate dehydrogenase E1 component subunit beta: BckdhB; dihydrolipoyl dehydrogenase: 6606140; 2-oxoisovalerate dehydrogenase E2 component (dihydrolipoyl transacylase): Dbct.
Oxaloacetate <=> L-Aspartate. L-Aspartate + 2-Oxoglutarate <=> Oxaloacetate + L-Glutamate (R00355, EC 2.6.1.1). Catalysed by aspartate aminotransferase, cytoplasmic: Got1; aspartate aminotransferase, mitochondrial: Got2.
4-Methyl-2-oxopentanoate <=> L-Leucine. L-Leucine + 2-Oxoglutarate <=> 4-Methyl-2-oxopentanoate + L-Glutamate (R01090, EC 2.6.1.42). Catalysed by branched-chain amino acid aminotransferase: Bcat.
4-Methyl-2-oxopentanoate => 3-Methylbutanoyl-CoA. 4-Methyl-2-oxopentanoate + CoA + NAD+ <=> 3-Methylbutanoyl-CoA + CO2 + NADH + H+ (R01651, EC 1.2.1.25). Catalysed by 2-oxoisovalerate dehydrogenase E1 component subunit alpha: BckdhA; 2-oxoisovalerate dehydrogenase E1 component subunit beta: BckdhB; dihydrolipoyl dehydrogenase: 6606140; 2-oxoisovalerate dehydrogenase E2 component (dihydrolipoyl transacylase): Dbct.
L-Alanine <=> Pyruvate. L-Alanine + Glyoxylate <=> Pyruvate + Glycine (R00369, EC 2.6.1.44). Catalysed by alanine-glyoxylate transaminase / (R)-3-amino-2-methylpropionate-pyruvate transaminase: 6616589; alanine-glyoxylate transaminase / serine-glyoxylate transaminase / serine-pyruvate transaminase: Agxt (6612262).
Links 2-Oxo-5-methylthiopentanoic acid and Homomethionine. 2-Oxo-5-methylthiopentanoic acid + L-Amino acid <=> Homomethionine + 2-Oxo acid (R08622, EC 2.6.1.-). Catalysed by branched-chain amino acid aminotransferase: Bcat.
Links 2-Oxo-6-methylthiohexanoic acid and Dihomomethionine. 2-Oxo-6-methylthiohexanoic acid + L-Amino acid <=> Dihomomethionine + 2-Oxo acid (R08626, EC 2.6.1.-). Catalysed by branched-chain amino acid aminotransferase: Bcat.

Modules complete in this genome:
Citrate cycle, first carbon oxidation, oxaloacetate => 2-oxoglutarate (M00010)
Citrate cycle, second carbon oxidation, 2-oxoglutarate => oxaloacetate (M00011)
Pyruvate oxidation, pyruvate => acetyl-CoA (M00307)

Related pathways:
Citrate cycle (TCA cycle); Arginine biosynthesis; Alanine, aspartate and glutamate metabolism; Glycine, serine and threonine metabolism; Cysteine and methionine metabolism; Valine, leucine and isoleucine biosynthesis; Lysine degradation; Pyruvate metabolism; Propanoate metabolism
